Pyrimidine metabolism in Dellaglioa algida
Subsystem of Lactobacillus algidus DSM 15638 (Tjmoutinho/Lactobacillus), a genome-scale metabolic model of Dellaglioa algida. It holds 39 reactions and 35 genes.
The model file names no subsystems; reactions are grouped by the subsystem or pathway that their identifiers have in BiGG, VMH, KEGG or MetaCyc, so a group may be only a fragment of its pathway.

- ATP + CMP + H+ <=> ADP + CDP in the cytosol. ATP:CMP phosphotransferase (EC 2.7.4.14, 2.7.4.25), encoded by 1423719_._4_._peg_._247.
- CDP + trdrd => H2O + dCDP + trdox in the cytosol. 2'-Deoxycytidine diphosphate:oxidized-thioredoxin 2'-oxidoreductase (EC 1.17.4.1), encoded by 1423719_._4_._peg_._1208 and 1423719_._4_._peg_._1209 and 1423719_._4_._peg_._1210.
- ATP + H+ + dCMP <=> ADP + dCDP in the cytosol. ATP:dCMP phosphotransferase (EC 2.7.4.14, 2.7.4.25), encoded by 1423719_._4_._peg_._247.
- NADPH + H+ + trdox <=> NADP + trdrd in the cytosol. NADPH:oxidized-thioredoxin oxidoreductase (EC 1.6.4.5, 1.8.1.9), encoded by 1423719_._4_._peg_._512 or 1423719_._4_._peg_._620.
- CTP + trdrd => H2O + dCTP + trdox in the cytosol. 2'-Deoxyuridine 5'-triphosphate:oxydized-thioredoxin 2'-oxidoreductase (EC 1.17.4.2), encoded by 1423719_._4_._peg_._1496.
- UTP + trdrd => H2O + dUTP + trdox in the cytosol. 2'-Deoxyuridine 5'-triphosphate:oxydized-thioredoxin 2'-oxidoreductase (EC 1.17.4.2), encoded by 1423719_._4_._peg_._1496.
- H2O + dUTP => PPi + 2 H+ + dUMP in the cytosol. dUTP nucleotidohydrolase (EC 3.6.1.19, 3.6.1.23), encoded by 1423719_._4_._peg_._1184 or 1423719_._4_._peg_._1440.
- ATP + Deoxyuridine <=> ADP + H+ + dUMP in the cytosol. ATP:deoxyuridine 5'-phosphotransferase (EC 2.7.1.21), encoded by 1423719_._4_._peg_._734.
- ATP + H+ + dUMP <=> ADP + dUDP in the cytosol. ATP:dUMP phosphotransferase (EC 2.7.4.4, 2.7.4.9), encoded by 1423719_._4_._peg_._123.
- 5-10-Methylenetetrahydrofolate + dUMP => dTMP + Dihydrofolate in the cytosol. 5,10-Methylenetetrahydrofolate:dUMP C-methyltransferase (EC 2.1.1.45), encoded by 1423719_._4_._peg_._236.
- ATP + Thymidine <=> ADP + H+ + dTMP in the cytosol. ATP:thymidine 5'-phosphotransferase (EC 2.7.1.21), encoded by 1423719_._4_._peg_._734.
- ATP + H+ + dTMP <=> ADP + dTDP in the cytosol. ATP:dTMP phosphotransferase (EC 2.7.4.12, 2.7.4.13, 2.7.4.9), encoded by 1423719_._4_._peg_._1218.
- UDP + trdrd => H2O + dUDP + trdox in the cytosol. 2'-Deoxyuridine 5'-diphosphate:oxidized-thioredoxin 2'-oxidoreductase (EC 1.17.4.1), encoded by 1423719_._4_._peg_._1208 and 1423719_._4_._peg_._1209 and 1423719_._4_._peg_._1210.
- H2O + H+ + dCMP => NH3 + dUMP in the cytosol. dCMP aminohydrolase (EC 3.5.4.12), encoded by 1423719_._4_._peg_._851.
- H2O + S-Dihydroorotate <=> H+ + N-Carbamoyl-L-aspartate in the cytosol. (S)-Dihydroorotate amidohydrolase (EC 3.5.2.3), encoded by 1423719_._4_._peg_._205.
- ITP + Cytidine <=> CMP + H+ + IDP in the cytosol. ITP:cytidine 5'-phosphotransferase (EC 2.7.1.48), encoded by 1423719_._4_._peg_._247.
- ITP + Uridine <=> H+ + IDP + UMP in the cytosol. ITP:uridine 5'-phosphotransferase (EC 2.7.1.48), encoded by 1423719_._4_._peg_._1370.
- GTP + Uridine <=> GDP + H+ + UMP in the cytosol. GTP:uridine 5'-phosphotransferase (EC 2.7.1.48), encoded by 1423719_._4_._peg_._1370.
- ATP + H+ + UMP <=> ADP + UDP in the cytosol. ATP:UMP phosphotransferase (EC 2.7.4.14, 2.7.4.22, 2.7.4.4), encoded by 1423719_._4_._peg_._366 or 1423719_._4_._peg_._123.
- ATP + Uridine <=> ADP + H+ + UMP in the cytosol. ATP:uridine 5'-phosphotransferase (EC 2.7.1.48), encoded by 1423719_._4_._peg_._1370.
- GTP + Cytidine <=> GDP + CMP + H+ in the cytosol. GTP:cytidine 5'-phosphotransferase (EC 2.7.1.-, 2.7.1.48), encoded by 1423719_._4_._peg_._1370.
- H2O + ATP + L-Glutamine + UTP => ADP + Phosphate + L-Glutamate + CTP + 2 H+ in the cytosol. UTP:L-glutamine amido-ligase (ADP-forming) (EC 6.3.4.2), encoded by 1423719_._4_._peg_._1419.
- ATP + NH3 + UTP <=> ADP + Phosphate + CTP + 2 H+ in the cytosol. UTP:ammonia ligase(ADP-forming) (EC 6.3.4.2), encoded by 1423719_._4_._peg_._1419.
- H2O + H+ + 5-Methylcytosine => NH3 + Thymine in the cytosol. 5-Methylcytosine aminohydrolase (EC 3.5.4.1), encoded by 1423719_._4_._peg_._1024.
- H2O + 2 ATP + L-Glutamine + H2CO3 => 2 ADP + Phosphate + L-Glutamate + 2 H+ + Carbamoylphosphate in the cytosol. hydrogen-carbonate:L-glutamine amido-ligase (ADP-forming, carbamate-phosphorylating) (EC 6.3.5.5), encoded by 1423719_._4_._peg_._206 and 1423719_._4_._peg_._207.
- L-Aspartate + Carbamoylphosphate => Phosphate + H+ + N-Carbamoyl-L-aspartate in the cytosol. Carbamoyl-phosphate:L-aspartate carbamoyltransferase (EC 2.1.3.2), encoded by 1423719_._4_._peg_._204 or 1423719_._4_._peg_._429.
- ATP + Cytidine <=> ADP + CMP + H+ in the cytosol. ATP:cytidine 5'-phosphotransferase (EC 2.7.1.-, 2.7.1.213, 2.7.1.48), encoded by 1423719_._4_._peg_._1370.
- UTP + Cytidine <=> UDP + CMP + H+ in the cytosol. UTP:cytidine 5'-phosphotransferase (EC 2.7.1.48), encoded by 1423719_._4_._peg_._1370.
- H2O + H+ + Deoxycytidine => NH3 + Deoxyuridine in the cytosol. Deoxycytidine aminohydrolase (EC 3.5.4.14, 3.5.4.5), encoded by 1423719_._4_._peg_._111.
- Phosphate + Deoxyuridine <=> Uracil + deoxyribose-1-phosphate in the cytosol. deoxyuridine:orthophosphate 2-deoxy-D-ribosyltransferase (EC 2.4.2.1, 2.4.2.23, 2.4.2.3), encoded by 1423719_._4_._peg_._421 or 1423719_._4_._peg_._420.
- Uracil + ribose-5-phosphate => H2O + Pseudouridine 5'-phosphate in the cytosol. uracil hydro-lyase (adding D-ribose 5-phosphate;pseudouridine-5'-phosphate-forming) (EC 3.2.-.-, 4.2.1.70), encoded by 1423719_._4_._peg_._201 and 1423719_._4_._peg_._252 and 1423719_._4_._peg_._5.
- Uracil + PRPP => PPi + H+ + UMP in the cytosol. UMP:diphosphate phospho-alpha-D-ribosyltransferase (EC 2.4.2.9), encoded by 1423719_._4_._peg_._202 and 1423719_._4_._peg_._738.
- Phosphate + Uridine <=> Uracil + Ribose 1-phosphate in the cytosol. Uridine:phosphate alpha-D-ribosyltransferase (EC 2.4.2.2, 2.4.2.3), encoded by 1423719_._4_._peg_._420.
- Phosphate + Cytidine <=> Cytosine + Ribose 1-phosphate in the cytosol. Cytidine:orthophosphate alpha-D-ribosyltransferase (EC 2.4.2.2), encoded by 1423719_._4_._peg_._420.
- H2O + H+ + Cytosine => NH3 + Uracil in the cytosol. Cytosine aminohydrolase (EC 3.5.4.1), encoded by 1423719_._4_._peg_._1024.
- O2 + S-Dihydroorotate => H2O2 + Orotate in the cytosol. (S)-dihydroorotate:fumarate oxidoreductase (EC 1.3.3.1, 1.3.98.1), encoded by 1423719_._4_._peg_._1003.
- PRPP + Orotate => PPi + H+ + Orotidylic acid in the cytosol. Orotidine-5'-phosphate:diphosphate phospho-alpha-D-ribosyl-transferase (EC 2.4.2.10), encoded by 1423719_._4_._peg_._209 or 1423719_._4_._peg_._193.
- H+ + Orotidylic acid => CO2 + UMP in the cytosol. orotidine-5'-phosphate carboxy-lyase (UMP-forming) (EC 4.1.1.23), encoded by 1423719_._4_._peg_._208.
- H2O + H+ + Cytidine => NH3 + Uridine in the cytosol. Cytidine aminohydrolase (EC 3.5.4.5), encoded by 1423719_._4_._peg_._111.

Genes: 1423719_._4_._peg_._247, 1423719_._4_._peg_._1496, 1423719_._4_._peg_._208, 1423719_._4_._peg_._1024, 1423719_._4_._peg_._851, 1423719_._4_._peg_._209, 1423719_._4_._peg_._193, 1423719_._4_._peg_._205, 1423719_._4_._peg_._1370, 1423719_._4_._peg_._734, 1423719_._4_._peg_._201, 1423719_._4_._peg_._252, 1423719_._4_._peg_._5, 1423719_._4_._peg_._202, 1423719_._4_._peg_._738, 1423719_._4_._peg_._1419, 1423719_._4_._peg_._204, 1423719_._4_._peg_._429, 1423719_._4_._peg_._206, 1423719_._4_._peg_._207, 1423719_._4_._peg_._420, 1423719_._4_._peg_._123, 1423719_._4_._peg_._111, 1423719_._4_._peg_._1003, 1423719_._4_._peg_._1208, 1423719_._4_._peg_._1209, 1423719_._4_._peg_._1210, 1423719_._4_._peg_._366, 1423719_._4_._peg_._421, 1423719_._4_._peg_._1184, 1423719_._4_._peg_._1440, 1423719_._4_._peg_._1218, 1423719_._4_._peg_._512, 1423719_._4_._peg_._620, 1423719_._4_._peg_._236